A KEGG organism pathway
Organism: Cronobacter sakazakii ATCC BAA-894 (Prokaryotes > Bacteria > Enterobacteria > Cronobacter)
Genes are placed on KEGG's reference pathway by orthology. The organism may not use every step.

Genes
* ESA_01398: hypothetical protein [K02345; EC 2.7.7.7]
* ESA_03124: hypothetical protein [K02342; EC 2.7.7.7]
* ESA_03157: hypothetical protein [K02337; EC 2.7.7.7]
* ESA_02245: hypothetical protein [K02341; EC 2.7.7.7]
* ESA_02688: hypothetical protein [K02340; EC 2.7.7.7]
* ESA_03380: hypothetical protein [K02344; EC 2.7.7.7]
* ESA_03446: hypothetical protein [K02339; EC 2.7.7.7]
* ESA_03465: hypothetical protein [K02339; EC 2.7.7.7]
* ESA_03975: hypothetical protein [K02338; EC 2.7.7.7]
* ESA_00099: hypothetical protein [K02314; EC 5.6.2.3]
* ESA_03083: hypothetical protein [K02314; EC 5.6.2.3]
* ESA_00357: hypothetical protein [K02316; EC 2.7.7.101]
* ESA_00108: hypothetical protein [K03111]
* ESA_03125: hypothetical protein [K03469; EC 3.1.26.4]
* ESA_03158: hypothetical protein [K03470; EC 3.1.26.4]
* ESA_04040: hypothetical protein [K02335; EC 2.7.7.7]
* ESA_00834: hypothetical protein [K01972; EC 6.5.1.2]
* ESA_04079: hypothetical protein [K01972; EC 6.5.1.2]

This pathway is DNA replication - Cronobacter sakazakii ATCC BAA-894.
KEGG pathway esa03030
Class: Genetic Information Processing > Replication and repair
